Heme synthesis in Psychrobacter cryohalolentis
Subsystem of Psychrobacter_cryohalolentis_S24_bc20_testmultiplegenomes (TheMEMOLab/SalmonMicrobialGenomeAtlas_SMGA), a genome-scale metabolic model of Psychrobacter cryohalolentis. It holds 8 reactions and 7 genes.

1. Ferrochelatase, Cytosol (FCLTc)
   Fe2+ + Protoporphyrin → 2 H+ + Protoheme  (cytosol)
   Genes: Psychrobacter_cryohalolentis_S24_bc20__testmultiplegenomes.RAST.CDS.456

2. glutamate-1-semialdehyde aminotransferase (G1SAT), EC 5.4.3.8
   L-Glutamate 1-semialdehyde ⇌ 5-Amino-4-oxopentanoate  (cytosol)
   Genes: Psychrobacter_cryohalolentis_S24_bc20__testmultiplegenomes.RAST.CDS.180

3. Porphobilinogen Synthase (PPBNGS), EC 4.2.1.24
   2 5-Amino-4-oxopentanoate → 2 H2O + H+ + Porphobilinogen  (cytosol)
   Genes: Psychrobacter_cryohalolentis_S24_bc20__testmultiplegenomes.RAST.CDS.1905

4. Hydroxymethylbilane Synthase (HMBS), EC 2.5.1.61, 4.3.1.8
   H2O + 4 Porphobilinogen → Hydroxymethylbilane + 4 Ammonium  (cytosol)
   Genes: Psychrobacter_cryohalolentis_S24_bc20__testmultiplegenomes.RAST.CDS.102

5. Uroporphyrinogen-Iii Synthase (UPP3S), EC 4.2.1.75
   Hydroxymethylbilane → H2O + Uroporphyrinogen III  (cytosol)
   Genes: Psychrobacter_cryohalolentis_S24_bc20__testmultiplegenomes.RAST.CDS.103

6. Uroporphyrinogen Decarboxylase (Uroporphyrinogen Iii) (UPPDC1), EC 4.1.1.37
   4 H+ + Uroporphyrinogen III → 4 CO2 + Coproporphyrinogen III  (cytosol)
   Genes: Psychrobacter_cryohalolentis_S24_bc20__testmultiplegenomes.RAST.CDS.1823

7. Coproporphyrinogen Oxidase (O2 Required) (CPPPGO), EC 1.3.3.3
   Coproporphyrinogen III + 2 H+ + O2 → 2 CO2 + 2 H2O + Protoporphyrinogen IX  (cytosol)
   Genes: Psychrobacter_cryohalolentis_S24_bc20__testmultiplegenomes.RAST.CDS.268

8. uroporphyrinogen decarboxylase (uroporphyrinogen I) (UPPDC2b)
   UroporphyrinogenI + 4 H+ → 4 CO2 + Coproporphyrinogen I  (cytosol)
   Genes: Psychrobacter_cryohalolentis_S24_bc20__testmultiplegenomes.RAST.CDS.1823

Genes: Psychrobacter_cryohalolentis_S24_bc20__testmultiplegenomes.RAST.CDS.268, Psychrobacter_cryohalolentis_S24_bc20__testmultiplegenomes.RAST.CDS.456, Psychrobacter_cryohalolentis_S24_bc20__testmultiplegenomes.RAST.CDS.180, Psychrobacter_cryohalolentis_S24_bc20__testmultiplegenomes.RAST.CDS.102, Psychrobacter_cryohalolentis_S24_bc20__testmultiplegenomes.RAST.CDS.1905, Psychrobacter_cryohalolentis_S24_bc20__testmultiplegenomes.RAST.CDS.103, Psychrobacter_cryohalolentis_S24_bc20__testmultiplegenomes.RAST.CDS.1823